One subsystem of SRR9222033.asm1 (Gibbons-Lab/2021_microbiome_course_data), a genome-scale metabolic model of an organism or community that the file does not name: 11 reactions and 14 genes.
The model file names no subsystems; reactions are grouped by the subsystem or pathway that their identifiers have in BiGG, VMH, KEGG or MetaCyc, so a group may be only a fragment of its pathway.

1. Fumarate reductase, EC 1.3.99.1
   2-Demethylmenaquinol 8 + Fumarate → 2-Demethylmenaquinone 8 + Succinate  (cytosol)
   MetaNetX MNXR99639

2. Succinyl-CoA synthetase (ADP-forming), EC 6.2.1.5
   ATP + CoA + Succinate ⇌ ADP + Phosphate + Succinyl-CoA  (cytosol)
   Genes: k141_75_106
   Rhea 17661, 17662; KEGG R00405; MetaNetX MNXR104635

3. Fumarase, EC 4.2.1.2
   Fumarate + H2O ⇌ L-Malate  (cytosol)
   Genes: k141_169_4 or k141_178_11 or (k141_169_3 and k141_169_4)
   Rhea 12460, 12461; KEGG R01082; MetaNetX MNXR99705

4. Malate dehydrogenase, EC 1.1.1.299, 1.1.1.37
   L-Malate + NAD+ ⇌ H+ + NADH + Oxaloacetate  (cytosol)
   Genes: k141_93_5
   Rhea 21432, 21433; KEGG R00342; MetaNetX MNXR101439

5. Citrate synthase, EC 2.3.3.1, 2.3.3.16, 2.3.3.3
   Acetyl-CoA + H2O + Oxaloacetate → Citrate + CoA + H+  (cytosol)
   Rhea 16845, 16846; KEGG R00351; MetaNetX MNXR96920

6. Aconitate hydratase, EC 4.2.1.3
   Citrate ⇌ Isocitrate  (cytosol)
   Genes: k141_156_281 or k141_75_90 or k141_75_91 or (k141_75_90 and k141_75_91)
   Rhea 10336, 10337; KEGG R01324; MetaNetX MNXR95384

7. Aconitase (half-reaction B, Isocitrate hydro-lyase), EC 4.2.1.3
   Cis-Aconitate + H2O ⇌ Isocitrate  (cytosol)
   Genes: k141_156_166 or k141_156_281 or k141_75_90 or k141_75_91
   Rhea 22144, 22145; KEGG R01900; MetaNetX MNXR95387

8. Isocitrate dehydrogenase (NADP), EC 1.1.1.42
   Isocitrate + NADP+ ⇌ 2-Oxoglutarate + CO2 + NADPH  (cytosol)
   Genes: k141_75_92
   Rhea 19629, 19630; KEGG R00267; MetaNetX MNXR100781

9. 2-Oxogluterate dehydrogenase, EC 1.2.1.52, 1.2.4.2, 1.8.1.4, 2.3.1.61
   2-Oxoglutarate + CoA + NAD+ → CO2 + NADH + Succinyl-CoA  (cytosol)
   Genes: k141_173_32 or k141_179_54
   Rhea 27786, 27787; KEGG R08549; MetaNetX MNXR95655

10. MNXR84838
   2-Oxoglutarate + CoA + 2 Oxidized ferredoxin → CO2 + 2 Reduced ferredoxin + H+ + Succinyl-CoA  (cytosol)
   Genes: k141_102_116 and k141_102_265

11. Aconitase (half-reaction A, Citrate hydro-lyase), EC 4.2.1.3
   Citrate ⇌ Cis-Aconitate + H2O  (cytosol)
   Genes: k141_156_166 or k141_156_281 or k141_75_90 or k141_75_91
   Rhea 10228, 10229; KEGG R01325; MetaNetX MNXR95386

Subsystem: Citric Acid Cycle